Pathway: Carbon metabolism - Staphylococcus aureus subsp. aureus ST228/18583 (MRSA)
KEGG pathway sauy01200
Organism: Staphylococcus aureus subsp. aureus ST228/18583 (MRSA) (Prokaryotes > Bacteria > Bacilli > Staphylococcus)
Genes are placed on KEGG's reference pathway by orthology. The organism may not use every step.
Class: Pathway map

Carbon metabolism is the most basic aspect of life. This map presents an overall view of central carbon metabolism, where the number of carbons is shown for each compound denoted by a circle, excluding a cofactor (CoA, CoM, THF, or THMPT) that is replaced by an asterisk. The map contains carbon utilization pathways of glycolysis (map00010), pentose phosphate pathway (map00030), and citrate cycle (map00020), and six known carbon fixation pathways (map00710 and map00720) as well as some pathways of methane metabolism (map00680). The six carbon fixation pathways are: (1) reductive pentose phosphate cycle (Calvin cycle) in plants and cyanobacteria that perform oxygenic photosynthesis, (2) reductive citrate cycle in photosynthetic green sulfur bacteria and some chemolithoautotrophs, (3) 3-hydroxypropionate bi-cycle in photosynthetic green nonsulfur bacteria, two variants of 4-hydroxybutyrate pathways in Crenarchaeota called (4) hydroxypropionate-hydroxybutyrate cycle and (5) dicarboxylate-hydroxybutyrate cycle, and (6) reductive acetyl-CoA pathway in methanogenic bacteria.

## Pentose phosphate pathway (Pentose phosphate cycle) (module M00004, complete in this genome)
(1) beta-D-Glucose 6-phosphate => D-Glucono-1,5-lactone 6-phosphate. beta-D-Glucose 6-phosphate + NADP+ <=> D-Glucono-1,5-lactone 6-phosphate + NADPH + H+ (R02736, EC 1.1.1.363, 1.1.1.49). Catalysed by glucose-6-phosphate 1-dehydrogenase: SAI8T7_1010940. Alternatively: beta-D-Glucose 6-phosphate + NAD+ <=> D-Glucono-1,5-lactone 6-phosphate + NADH + H+ (R10907, EC 1.1.1.363). Catalysed by glucose-6-phosphate 1-dehydrogenase: SAI8T7_1010940.
(2) D-Glucono-1,5-lactone 6-phosphate => 6-Phospho-D-gluconate. D-Glucono-1,5-lactone 6-phosphate + H2O <=> 6-Phospho-D-gluconate (R02035, EC 3.1.1.31). Catalysed by 6-phosphogluconolactonase: SAI8T7_1014580.
(3) 6-Phospho-D-gluconate => D-Ribulose 5-phosphate. 6-Phospho-D-gluconate + NADP+ <=> D-Ribulose 5-phosphate + CO2 + NADPH + H+ (R01528, EC 1.1.1.44). Catalysed by 6-phosphogluconate dehydrogenase: gnd (SAI8T7_1010990). Alternatively: 6-Phospho-D-gluconate + NAD+ <=> D-Ribulose 5-phosphate + CO2 + NADH + H+ (R10221, EC 1.1.1.343). Catalysed by 6-phosphogluconate dehydrogenase: gnd.
(4) D-Ribulose 5-phosphate <=> D-Xylulose 5-phosphate (R01529, EC 5.1.3.1). Catalysed by ribulose-phosphate 3-epimerase: cfxE (SAI8T7_1008720).
(5) From the product of step 3: D-Ribulose 5-phosphate <=> D-Ribose 5-phosphate. D-Ribose 5-phosphate <=> D-Ribulose 5-phosphate (R01056, EC 5.3.1.6). Catalysed by ribose 5-phosphate isomerase A: rpiA (SAI8T7_1017270).
(6) D-Ribose 5-phosphate + D-Xylulose 5-phosphate <=> Sedoheptulose 7-phosphate + D-Glyceraldehyde 3-phosphate. Sedoheptulose 7-phosphate + D-Glyceraldehyde 3-phosphate <=> D-Ribose 5-phosphate + D-Xylulose 5-phosphate (R01641, EC 2.2.1.1). Catalysed by transketolase: tkt (SAI8T7_1009640).
(7) Sedoheptulose 7-phosphate + D-Glyceraldehyde 3-phosphate <=> D-Erythrose 4-phosphate + D-Fructose 6-phosphate (R08575, EC 2.2.1.2). Catalysed by transaldolase: SAI8T7_1013080.
(8) D-Erythrose 4-phosphate + D-Xylulose 5-phosphate <=> D-Fructose 6-phosphate + D-Glyceraldehyde 3-phosphate. D-Fructose 6-phosphate + D-Glyceraldehyde 3-phosphate <=> D-Erythrose 4-phosphate + D-Xylulose 5-phosphate (R01067, EC 2.2.1.1). Catalysed by transketolase: tkt.
(9) D-Fructose 6-phosphate <=> alpha-D-Glucose 6-phosphate. alpha-D-Glucose 6-phosphate <=> D-Fructose 6-phosphate (R13199, EC 5.3.1.9). Catalysed by glucose-6-phosphate isomerase: pgi (SAI8T7_1006740).
(10) alpha-D-Glucose 6-phosphate <=> beta-D-Glucose 6-phosphate (R02739, EC 5.3.1.9). Catalysed by glucose-6-phosphate isomerase: pgi.

## Glycolysis (Embden-Meyerhof pathway), glucose => pyruvate (module M00001, complete in this genome)
(1) alpha-D-Glucose => alpha-D-Glucose 6-phosphate. ATP + alpha-D-Glucose <=> ADP + alpha-D-Glucose 6-phosphate (R01786, EC 2.7.1.2). Catalysed by glucokinase: glcK (SAI8T7_1011230).
(2) alpha-D-Glucose 6-phosphate <=> D-Fructose 6-phosphate. Reaction R13199 (pgi), as in step 9 of module M00004.
(3) D-Fructose 6-phosphate => D-Fructose 1,6-bisphosphate. ATP + D-Fructose 6-phosphate <=> ADP + D-Fructose 1,6-bisphosphate (R00756, EC 2.7.1.11). Catalysed by 6-phosphofructokinase 1: pfkA (SAI8T7_1012390).
(4) D-Fructose 1,6-bisphosphate <=> Glycerone phosphate + D-Glyceraldehyde 3-phosphate (R01068, EC 4.1.2.13). Catalysed by fructose-bisphosphate aldolase, class I: fda (SAI8T7_1019440); fructose-bisphosphate aldolase, class II: fba (SAI8T7_1015640).
(5) Glycerone phosphate <=> D-Glyceraldehyde 3-phosphate. D-Glyceraldehyde 3-phosphate <=> Glycerone phosphate (R01015, EC 5.3.1.1). Catalysed by triosephosphate isomerase (TIM): tpiA (SAI8T7_1006090).
(6) D-Glyceraldehyde 3-phosphate <=> 3-Phospho-D-glyceroyl phosphate. D-Glyceraldehyde 3-phosphate + Orthophosphate + NAD+ <=> 3-Phospho-D-glyceroyl phosphate + NADH + H+ (R01061, EC 1.2.1.12, 1.2.1.59). Catalysed by glyceraldehyde 3-phosphate dehydrogenase (phosphorylating): gapA1 (SAI8T7_1006070); glyceraldehyde-3-phosphate dehydrogenase (NAD(P)+) (phosphorylating): gapA2 (SAI8T7_1012280). Alternatively: D-Glyceraldehyde 3-phosphate + Orthophosphate + NADP+ <=> 3-Phospho-D-glyceroyl phosphate + NADPH + H+ (R01063, EC 1.2.1.59). Catalysed by glyceraldehyde-3-phosphate dehydrogenase (NAD(P)+) (phosphorylating): gapA2.
(7) 3-Phospho-D-glyceroyl phosphate <=> 3-Phospho-D-glycerate. ATP + 3-Phospho-D-glycerate <=> ADP + 3-Phospho-D-glyceroyl phosphate (R01512, EC 2.7.2.3). Catalysed by phosphoglycerate kinase: pgk (SAI8T7_1006080).
(8) 3-Phospho-D-glycerate <=> 2-Phospho-D-glycerate. 2-Phospho-D-glycerate <=> 3-Phospho-D-glycerate (R01518, EC 5.4.2.11, 5.4.2.12). Catalysed by 2,3-bisphosphoglycerate-dependent phosphoglycerate mutase: SAI8T7_1002850, gpmA (SAI8T7_1017890); 2,3-bisphosphoglycerate-independent phosphoglycerate mutase: gpmI (SAI8T7_1006100).
(9) 2-Phospho-D-glycerate <=> Phosphoenolpyruvate. 2-Phospho-D-glycerate <=> Phosphoenolpyruvate + H2O (R00658, EC 4.2.1.11). Catalysed by enolase 1/2/3: eno (SAI8T7_1006110).
(10) Phosphoenolpyruvate => Pyruvate. ATP + Pyruvate <=> ADP + Phosphoenolpyruvate (R00200, EC 2.7.1.40). Catalysed by pyruvate kinase: pyk (SAI8T7_1012380).

## Citrate cycle (TCA cycle, Krebs cycle) (module M00009, complete in this genome)
(1) Acetyl-CoA + Oxaloacetate <=> Citrate. Citrate + CoA <=> Acetyl-CoA + H2O + Oxaloacetate (R00351, EC 2.3.3.5). Catalysed by 2-methylcitrate synthase: citZ (SAI8T7_1012360).
(2) Citrate => Isocitrate. Citrate <=> cis-Aconitate + H2O (R01325, EC 4.2.1.3). Catalysed by aconitate hydratase A / 2-methylisocitrate dehydratase: acnA (SAI8T7_1009700). Then: Isocitrate <=> cis-Aconitate + H2O (R01900, EC 4.2.1.3). Catalysed by aconitate hydratase A / 2-methylisocitrate dehydratase: acnA. Alternatively: Citrate <=> Isocitrate (R01324, EC 4.2.1.3). Catalysed by aconitate hydratase A / 2-methylisocitrate dehydratase: acnA.
(3) Isocitrate => 2-Oxoglutarate. Isocitrate + NADP+ <=> Oxalosuccinate + NADPH + H+ (R01899, EC 1.1.1.42). Catalysed by isocitrate dehydrogenase: icd (SAI8T7_1012350). Then: Oxalosuccinate <=> 2-Oxoglutarate + CO2 (R00268, EC 1.1.1.42). Catalysed by isocitrate dehydrogenase: icd. Alternatively: Isocitrate + NADP+ <=> 2-Oxoglutarate + CO2 + NADPH + H+ (R00267, EC 1.1.1.42). Catalysed by isocitrate dehydrogenase: icd.
(4) 2-Oxoglutarate + Enzyme N6-(lipoyl)lysine => [Dihydrolipoyllysine-residue succinyltransferase] S-succinyldihydrolipoyllysine. 2-Oxoglutarate + Thiamin diphosphate <=> 3-Carboxy-1-hydroxypropyl-ThPP + CO2 (R00621, EC 1.2.4.2). Catalysed by 2-oxoglutarate dehydrogenase E1 component: odhA (SAI8T7_1010220). Then: 3-Carboxy-1-hydroxypropyl-ThPP + Enzyme N6-(lipoyl)lysine <=> [Dihydrolipoyllysine-residue succinyltransferase] S-succinyldihydrolipoyllysine + Thiamin diphosphate (R03316, EC 1.2.4.2). Catalysed by 2-oxoglutarate dehydrogenase E1 component: odhA. Alternatively: 2-Oxoglutarate + Enzyme N6-(lipoyl)lysine <=> [Dihydrolipoyllysine-residue succinyltransferase] S-succinyldihydrolipoyllysine + CO2 (R01700, EC 1.2.4.2). Catalysed by 2-oxoglutarate dehydrogenase E1 component: odhA.
(5) [Dihydrolipoyllysine-residue succinyltransferase] S-succinyldihydrolipoyllysine => Succinyl-CoA + Enzyme N6-(dihydrolipoyl)lysine. Succinyl-CoA + Enzyme N6-(dihydrolipoyl)lysine <=> CoA + [Dihydrolipoyllysine-residue succinyltransferase] S-succinyldihydrolipoyllysine (R02570, EC 2.3.1.61). Catalysed by 2-oxoglutarate dehydrogenase E2 component (dihydrolipoamide succinyltransferase): odhB (SAI8T7_1010210).
(6) Enzyme N6-(dihydrolipoyl)lysine => Enzyme N6-(lipoyl)lysine. Enzyme N6-(dihydrolipoyl)lysine + NAD+ <=> Enzyme N6-(lipoyl)lysine + NADH + H+ (R07618, EC 1.8.1.4). Catalysed by dihydrolipoyl dehydrogenase: pdhD (SAI8T7_1007800), SAI8T7_1011050.
- Alternative to steps 4-5: 2-Oxoglutarate <=> Succinyl-CoA. 2 Reduced ferredoxin + Succinyl-CoA + CO2 + 2 H+ <=> 2 Oxidized ferredoxin + 2-Oxoglutarate + CoA (R01197, EC 1.2.7.11, 1.2.7.3). Catalysed by 2-oxoglutarate/2-oxoacid ferredoxin oxidoreductase subunit alpha: SAI8T7_1009280; 2-oxoglutarate/2-oxoacid ferredoxin oxidoreductase subunit beta: SAI8T7_1009290.
(7) Succinyl-CoA <=> Succinate. ATP + Succinate + CoA <=> ADP + Orthophosphate + Succinyl-CoA (R00405, EC 6.2.1.5). Catalysed by succinyl-CoA synthetase alpha subunit: sucD (SAI8T7_1008900); succinyl-CoA synthetase beta subunit: sucC (SAI8T7_1008890).
(8) Succinate <=> Fumarate. Quinone + Succinate <=> Hydroquinone + Fumarate (R02164, EC 1.3.5.1). Catalysed by succinate dehydrogenase flavoprotein subunit: sdhA (SAI8T7_1008180); succinate dehydrogenase iron-sulfur subunit: sdhB (SAI8T7_1008190); succinate dehydrogenase cytochrome b subunit: sdhC (SAI8T7_1008170).
(9) Fumarate <=> (S)-Malate. (S)-Malate <=> Fumarate + H2O (R01082, EC 4.2.1.2). Catalysed by fumarate hydratase, class II: fumC (SAI8T7_1013700).
(10) (S)-Malate => Oxaloacetate. (S)-Malate + Quinone <=> Oxaloacetate + Hydroquinone (R00361, EC 1.1.5.4). Catalysed by malate dehydrogenase (quinone): mqo1 (SAI8T7_1017510), mqo (SAI8T7_1019450).

## Formaldehyde assimilation, ribulose monophosphate pathway (module M00345, complete in this genome)
(1) D-Ribulose 5-phosphate + Formaldehyde <=> D-arabino-Hex-3-ulose 6-phosphate (R05338, EC 4.1.2.43). Catalysed by 3-hexulose-6-phosphate synthase: SAI8T7_1004410.
(2) D-arabino-Hex-3-ulose 6-phosphate <=> D-Fructose 6-phosphate (R05339, EC 5.3.1.27). Catalysed by 6-phospho-3-hexuloisomerase: SAI8T7_1004420.
(3) D-Fructose 6-phosphate => D-Fructose 1,6-bisphosphate. Reaction R00756 (pfkA), as in step 3 of module M00001.
(4) D-Fructose 1,6-bisphosphate <=> D-Glyceraldehyde 3-phosphate. Reaction R01068 (fda, fba), as in step 4 of module M00001.

## Glycine cleavage system (module M00621, complete in this genome)
(1) Glycine + Lipoylprotein <=> [Protein]-S8-aminomethyldihydrolipoyllysine + CO2 (R03425, EC 1.4.4.2). Catalysed by glycine cleavage system P protein (glycine dehydrogenase) subunit 1: gcvPA (SAI8T7_1011160); glycine cleavage system P protein (glycine dehydrogenase) subunit 2: gcvPB (SAI8T7_1011150).
(2) [Protein]-S8-aminomethyldihydrolipoyllysine + Tetrahydrofolate <=> Dihydrolipoylprotein + 5,10-Methylenetetrahydrofolate + Ammonia (R04125, EC 2.1.2.10). Catalysed by glycine cleavage system T protein (aminomethyltransferase): gcvT (SAI8T7_1011170).
(3) Dihydrolipoylprotein => Lipoylprotein. Dihydrolipoylprotein + NAD+ <=> Lipoylprotein + NADH + H+ (R03815, EC 1.8.1.4). Catalysed by dihydrolipoyl dehydrogenase: pdhD, SAI8T7_1011050.
(4) From the substrate of step 2: Glycine + Tetrahydrofolate => Ammonia + 5,10-Methylenetetrahydrofolate. Glycine + Tetrahydrofolate + NAD+ <=> 5,10-Methylenetetrahydrofolate + Ammonia + CO2 + NADH + H+ (R01221, EC 1.4.1.27). Catalysed by glycine cleavage system P protein (glycine dehydrogenase) subunit 1: gcvPA; glycine cleavage system P protein (glycine dehydrogenase) subunit 2: gcvPB; dihydrolipoyl dehydrogenase: pdhD, SAI8T7_1011050; glycine cleavage system T protein (aminomethyltransferase): gcvT.

## Cysteine biosynthesis, serine => cysteine (module M00021, complete in this genome)
(1) L-Serine => O-Acetyl-L-serine. L-Serine + Acetyl-CoA <=> O-Acetyl-L-serine + CoA (R00586, EC 2.3.1.30). Catalysed by serine O-acetyltransferase: cysE (SAI8T7_1004050).
(2) O-Acetyl-L-serine + Hydrogen sulfide => L-Cysteine. O-Acetyl-L-serine + Hydrogen sulfide <=> L-Cysteine + Acetate (R00897, EC 2.5.1.47). Catalysed by cysteine synthase: cysK (SAI8T7_1003800).

## Phosphate acetyltransferase-acetate kinase pathway, acetyl-CoA => acetate (module M00579, complete in this genome)
(1) Acetyl-CoA <=> Acetyl phosphate. Acetyl-CoA + Orthophosphate <=> CoA + Acetyl phosphate (R00230, EC 2.3.1.8). Catalysed by phosphate acetyltransferase: pta (SAI8T7_1004530).
(2) Acetyl phosphate <=> Acetate. ATP + Acetate <=> ADP + Acetyl phosphate (R00315, EC 2.7.2.1). Catalysed by acetate kinase: ackA (SAI8T7_1012500).

## Further reactions
- Acetyl-CoA => Malonyl-CoA. ATP + Acetyl-CoA + HCO3- <=> ADP + Orthophosphate + Malonyl-CoA (R00742, EC 6.4.1.2). Catalysed by acetyl-CoA carboxylase, biotin carboxylase subunit: accC (SAI8T7_1011090), SAI8T7_1011680; acetyl-CoA carboxylase carboxyl transferase subunit alpha: accA (SAI8T7_1012400); acetyl-CoA carboxylase carboxyl transferase subunit beta: accD (SAI8T7_1012410); acetyl-CoA carboxylase biotin carboxyl carrier protein: accB (SAI8T7_1011100).
- (S)-3-Hydroxybutanoyl-CoA <=> Acetoacetyl-CoA. (S)-3-Hydroxybutanoyl-CoA + NAD+ <=> Acetoacetyl-CoA + NADH + H+ (R01975, EC 1.1.1.35). Catalysed by 3-hydroxyacyl-CoA dehydrogenase: SAI8T7_1001770.
- Acetoacetyl-CoA <=> Acetyl-CoA. 2 Acetyl-CoA <=> CoA + Acetoacetyl-CoA (R00238, EC 2.3.1.9). Catalysed by acetyl-CoA C-acetyltransferase: SAI8T7_1002720, SAI8T7_1004460.
- Acetyl-CoA <=> Pyruvate. 2 Reduced ferredoxin + Acetyl-CoA + CO2 + 2 H+ <=> 2 Oxidized ferredoxin + Pyruvate + CoA (R01196, EC 1.2.7.11). Catalysed by 2-oxoglutarate/2-oxoacid ferredoxin oxidoreductase subunit alpha: SAI8T7_1009280; 2-oxoglutarate/2-oxoacid ferredoxin oxidoreductase subunit beta: SAI8T7_1009290.
- D-Erythrose 4-phosphate + Glycerone phosphate => Sedoheptulose 1,7-bisphosphate. Sedoheptulose 1,7-bisphosphate <=> Glycerone phosphate + D-Erythrose 4-phosphate (R01829, EC 4.1.2.13). Catalysed by fructose-bisphosphate aldolase, class I: fda; fructose-bisphosphate aldolase, class II: fba.
- Pyruvate => Oxaloacetate. ATP + Pyruvate + HCO3- <=> ADP + Orthophosphate + Oxaloacetate (R00344, EC 6.4.1.1). Catalysed by pyruvate carboxylase: pycA (SAI8T7_1007930).
- Hydrogen peroxide => Oxygen. 2 Hydrogen peroxide <=> Oxygen + 2 H2O (R00009, EC 1.11.1.6). Catalysed by catalase: katA (SAI8T7_1009600).
- Glycine => L-Serine. 5,10-Methylenetetrahydrofolate + Glycine + H2O <=> Tetrahydrofolate + L-Serine (R00945, EC 2.1.2.1). Catalysed by glycine hydroxymethyltransferase: glyA (SAI8T7_1015550).
- (S)-Malate <=> Pyruvate. (S)-Malate + NAD+ <=> Pyruvate + CO2 + NADH + H+ (R00214, EC 1.1.1.38). Catalysed by malate dehydrogenase (oxaloacetate-decarboxylating): SAI8T7_1012420.
- Acetate => Acetyl-CoA. ATP + Acetate + CoA <=> AMP + Diphosphate + Acetyl-CoA (R00235, EC 6.2.1.1). Catalysed by acetyl-CoA synthetase: acsA (SAI8T7_1012710), SAI8T7_1019460.
- Formate + Tetrahydrofolate => 10-Formyltetrahydrofolate. Tetrahydrofolate + Formate + ATP <=> ADP + Orthophosphate + 10-Formyltetrahydrofolate (R00943, EC 6.3.4.3). Catalysed by formate--tetrahydrofolate ligase: fhs (SAI8T7_1012700).
- 10-Formyltetrahydrofolate => 5,10-Methenyltetrahydrofolate. 5,10-Methenyltetrahydrofolate + H2O <=> 10-Formyltetrahydrofolate + H+ (R01655, EC 3.5.4.9). Catalysed by methylenetetrahydrofolate dehydrogenase (NADP+) / methenyltetrahydrofolate cyclohydrolase: folD (SAI8T7_1007530).
- 5,10-Methenyltetrahydrofolate => 5,10-Methylenetetrahydrofolate. 5,10-Methylenetetrahydrofolate + NADP+ <=> 5,10-Methenyltetrahydrofolate + NADPH (R01220, EC 1.5.1.5). Catalysed by methylenetetrahydrofolate dehydrogenase (NADP+) / methenyltetrahydrofolate cyclohydrolase: folD.
- Oxaloacetate => Phosphoenolpyruvate. ATP + Oxaloacetate <=> ADP + Phosphoenolpyruvate + CO2 (R00341, EC 4.1.1.49). Catalysed by phosphoenolpyruvate carboxykinase (ATP): pckA (SAI8T7_1013130).
- 3-Phospho-D-glycerate => 3-Phosphonooxypyruvate. 3-Phospho-D-glycerate + NAD+ <=> 3-Phosphonooxypyruvate + NADH + H+ (R01513, EC 1.1.1.95). Catalysed by D-3-phosphoglycerate dehydrogenase / 2-oxoglutarate reductase: serA (SAI8T7_1012620).
- D-Ribose 5-phosphate <=> 5-Phospho-alpha-D-ribose 1-diphosphate. ATP + D-Ribose 5-phosphate <=> AMP + 5-Phospho-alpha-D-ribose 1-diphosphate (R01049, EC 2.7.6.1). Catalysed by ribose-phosphate pyrophosphokinase: prs (SAI8T7_1003700).
- (Z)-But-2-ene-1,2,3-tricarboxylate <=> (2S,3R)-3-Hydroxybutane-1,2,3-tricarboxylate. (2S,3R)-3-Hydroxybutane-1,2,3-tricarboxylate <=> (Z)-But-2-ene-1,2,3-tricarboxylate + H2O (R04425, EC 4.2.1.99). Catalysed by aconitate hydratase A / 2-methylisocitrate dehydratase: acnA.
- Pyruvate => Acetyl-CoA. Pyruvate + CoA + NAD+ <=> Acetyl-CoA + CO2 + NADH + H+ (R00209, EC 1.2.1.104). Catalysed by pyruvate dehydrogenase E1 component subunit alpha: pdhA (SAI8T7_1007770); pyruvate dehydrogenase E1 component subunit beta: pdhB (SAI8T7_1007780); dihydrolipoyl dehydrogenase: pdhD, SAI8T7_1011050; pyruvate dehydrogenase E2 component (dihydrolipoyllysine-residue acetyltransferase): pdhC (SAI8T7_1007790).
- 2-Oxoglutarate => Succinyl-CoA. 2-Oxoglutarate + CoA + NAD+ <=> Succinyl-CoA + CO2 + NADH + H+ (R08549, EC 1.2.1.105). Catalysed by 2-oxoglutarate dehydrogenase E1 component: odhA; dihydrolipoyl dehydrogenase: pdhD, SAI8T7_1011050; 2-oxoglutarate dehydrogenase E2 component (dihydrolipoamide succinyltransferase): odhB.
- alpha-D-Glucose 6-phosphate <=> beta-D-Fructose 6-phosphate (R02740, EC 5.3.1.9). Catalysed by glucose-6-phosphate isomerase: pgi.
- L-Serine => Ammonia + Pyruvate. L-Serine <=> Pyruvate + Ammonia (R00220, EC 4.3.1.17, 4.3.1.19). Catalysed by L-serine dehydratase: SAI8T7_1018830, SAI8T7_1018840; threonine dehydratase: tdcB (SAI8T7_1010390), ilvA (SAI8T7_1015140).
- Ammonia => Carbamoyl phosphate. ATP + Ammonia + HCO3- <=> ADP + Carbamoyl phosphate + H2O (R00150, EC 2.7.2.2). Catalysed by carbamate kinase: SAI8T7_1008310, arcC2 (SAI8T7_1019670).
- Formate => CO2. Formate + NAD+ <=> H+ + CO2 + NADH (R00519, EC 1.17.1.9). Catalysed by formate dehydrogenase: SAI8T7_1001270; formate dehydrogenase major subunit: fdhF (SAI8T7_1017020).
- D-Gluconic acid => 6-Phospho-D-gluconate. ATP + D-Gluconic acid <=> ADP + 6-Phospho-D-gluconate (R01737, EC 2.7.1.12). Catalysed by gluconokinase: gntK (SAI8T7_1018610).

## Modules complete in this genome
- Cysteine biosynthesis, serine => cysteine (M00021)
- Formaldehyde assimilation, ribulose monophosphate pathway (M00345)
- Citrate cycle, first carbon oxidation, oxaloacetate => 2-oxoglutarate (M00010)
- Citrate cycle, second carbon oxidation, 2-oxoglutarate => oxaloacetate (M00011)
- Glycolysis, core module involving three-carbon compounds (M00002)
- Pentose phosphate pathway (Pentose phosphate cycle) (M00004)
- PRPP biosynthesis, ribose-5P => PRPP (M00005)
- Pentose phosphate pathway, oxidative phase, glucose-6P => ribulose-5P (M00006)
- Glycolysis (Embden-Meyerhof pathway), glucose => pyruvate (M00001)
- Pentose phosphate pathway, non-oxidative phase, fructose-6P => ribose-5P (M00007)
- Citrate cycle (TCA cycle, Krebs cycle) (M00009)
- Glycine cleavage system (M00621)
- Phosphate acetyltransferase-acetate kinase pathway, acetyl-CoA => acetate (M00579)
- Pentose phosphate pathway, archaea, fructose-6P => ribose-5P (M00580)
- Pyruvate oxidation, pyruvate => acetyl-CoA (M00307)
